EMBL GEMs Atlantibacter hermannii NBRC 105704, a genome-scale metabolic model of Atlantibacter hermannii NBRC 105704: subsystems with one or two reactions
The model file names no subsystems; reactions are grouped by the subsystem or pathway that their identifiers have in BiGG, VMH, KEGG or MetaCyc, so a group may be only a fragment of its pathway.

Benzoate degradation
1. 3-oxoadipyl-CoA thiolase, EC 2.3.1.174
   CoA + 3-Oxoadipyl-CoA -> Acetyl-CoA + Succinyl-CoA  (cytosol)
   Genes: I6G45_RS03255 [WP_002434531_1]

Urea cycle and metabolism of amino groups
1. 4-Aminobutyraldehyde:NAD+ oxidoreductase, EC 1.2.1.3
   4-Aminobutanal + H2O + NADP+ -> 4-Aminobutanoate + 2 H+ + NADPH  (cytosol)
   Genes: I6G45_RS04160 [WP_002438132_1]

Fatty Acid Degradation
1. Acyl-CoA dehydrogenase (hexanoyl-CoA), EC 1.3.1.44
   H+ + Trans-Hex-2-enoyl-CoA + NADH -> Hexanoyl-CoA (n-C6:0CoA) + NAD+  (cytosol)
   Genes: fadE [WP_002438573_1]

Amino acids and related molecules
1. Acetylornithine deacetylase, EC 3.5.1.14, 3.5.1.16
   N2-Acetyl-L-ornithine + H2O -> Acetate + L Ornithine  (cytosol)
   Genes: I6G45_RS09175 [WP_002435783_1]
2. Ornithine transacetylase, EC 2.3.1.35
   N2-Acetyl-L-ornithine + L-Glutamate <-> N-Acetyl-L-glutamate + L Ornithine  (cytosol)

Vitamins and Cofactor Biosynthesis
1. Acyl Carrier Protein Synthase, EC 3.6.1.-
   CoA + H2O -> 2 H+ + Pantetheine 4'-phosphate + Adenosine 3',5'-bisphosphate  (cytosol)
   Genes: I6G45_RS11725 [WP_002462848_1]

Redox Metabolism
1. Aldehyde dehydrogenase  formaldehyde  NAD, EC 1.2.1.46
   Formaldehyde + H2O + NAD+ -> Formate + 2 H+ + NADH  (cytosol)
   Genes: I6G45_RS07150 [WP_002435144_1]

ARG transport
1. Arginine/ornithine antiporter
   Ornithine [cytosol] + L-Arginine [extracellular space] <-> L-Arginine [cytosol] + Ornithine [extracellular space]
   Genes: I6G45_RS09950 [WP_002435610_1]

Alternate Carbon and Nitrogen source, Amines and Polyamines Metabolism
1. Betaine-aldehyde dehydrogenase, EC 1.2.1.8
   Betaine aldehyde + H2O + NADP+ -> Glycine betaine + 2 H+ + NADPH  (cytosol)
2. CHOLINE-SULFATASE-RXN, EC 3.1.6.6
   H2O + Choline sulfate -> Choline + H+ + Sulfate  (cytosol)
   Genes: I6G45_RS02355 [WP_002434298_1]

Butanoate metabolism
1. R R  butanediol dehydrogenase, EC 1.1.1.4
   NAD+ + R R 2 3 Butanediol <-> H+ + NADH + R Acetoin  (cytosol)
   Genes: I6G45_RS08600 [WP_002437858_1]
2. HCO3 equilibration reaction, EC 4.2.1.1
   CO2 + H2O <-> H+ + Bicarbonate  (cytosol)
   Genes: can [WP_002436891_1] (can also be spontaneous)

Other Amino Acid Metabolism
1. Choline dehydrogenase, EC 1.1.1.1
   Choline + NAD+ -> Betaine aldehyde + H+ + NADH  (cytosol)
   Genes: adhE [WP_002437283_1] or WP_085949473.1

Transport, ABC system
1. Choline sulfate ABC transporter
   ATP [cytosol] + H2O [cytosol] + Choline sulfate [periplasm] -> ADP [cytosol] + H+ [cytosol] + Phosphate [cytosol] + Choline sulfate [cytosol]
   Genes: (osmV [WP_002435673_1] and osmW [WP_002435674_1] and I6G45_RS09630 [WP_002435675_1]) or (osmV [WP_002435673_1] and I6G45_RS09630 [WP_002435675_1] and osmY [WP_002435676_1])
2. Urea transport via ABC system (periplasm)
   ATP [cytosol] + H2O [cytosol] + Urea [periplasm] -> ADP [cytosol] + H+ [cytosol] + Phosphate [cytosol] + Urea [cytosol]
   Genes: urtB [WP_002435654_1] and urtE [WP_002435657_1] and urtA [WP_040459849_1] and urtC [WP_040459851_1] and urtD [WP_040459852_1]

Nucleotides
1. Adenylate kinase
   CMP + CTP <-> 2 CDP  (cytosol)
   Genes: adk [WP_040460338_1]
2. Adenylate kinase
   CTP + DCMP <-> CDP + DCDP  (cytosol)
   Genes: adk [WP_040460338_1]

Nucleotide Metabolism
1. CTP synthase  NH3, EC 6.3.4.2
   ATP + Ammonium + UTP -> ADP + CTP + 2 H+ + Phosphate  (cytosol)
   Genes: I6G45_RS11055 [WP_002433856_1]
2. 5-Methylcytosine aminohydrolase, EC 3.5.4.1
   H+ + H2O + 5-Methylcytosine <-> Ammonium + Thymine  (cytosol)
   Genes: tadA [WP_002438082_1]

Pyrimidine metabolism
1. DCTP deaminase, EC 3.5.4.13
   CTP + H+ + H2O -> Ammonium + UTP  (cytosol)
2. Nucleoside-triphosphatase (UTP), EC 3.6.1.5
   H2O + UTP -> H+ + Phosphate + UDP  (cytosol)
   Genes: I6G45_RS03885 [WP_002437734_1]

Secondary transporters
1. 2-dehydro-3-deoxy-D-gluconate transport via proton symport, reversible
   2-Dehydro-3-deoxy-D-gluconate [extracellular space] + H+ [extracellular space] <-> 2-Dehydro-3-deoxy-D-gluconate [cytosol] + H+ [cytosol]
   Genes: kdgT [WP_002434000_1] or I6G45_RS16545 [WP_040460083_1]
2. D sorbitol transport in via proton symport
   H+ [extracellular space] + D-Sorbitol [extracellular space] -> H+ [cytosol] + D-Sorbitol [cytosol]
   Genes: I6G45_RS16605 [WP_002436854_1]

UTP/CTP de novo Synthesis
1. DHORD3, EC 1.3.3.1
   (S)-Dihydroorotate + Menaquinone 6 <-> Orotate + Menaquinol 6  (cytosol)

Methane metabolism
1. Formate dehydrogenase, EC 1.2.1.2
   Formate + NAD+ -> CO2 + NADH  (cytosol)
   Genes: I6G45_RS06760 [WP_002435044_1] and fdhD [WP_002435432_1]

Wood Ljungadhl Pathway
1. Formate Dehydrogenase(Ferredoxin dependent)
   CO2 + H+ + Ferredoxin (reduced form 4:2) -> Formate + Ferredoxin (oxidized form 4:2)  (cytosol)
   Genes: fdhF [WP_002436238_1]

Phosphate and sulfur
1. FmnRD dependent monooxygenase  methanesulfonate
   Methanesulfonate + O2 + Flavin mononucleotide reduced -> Formaldehyde + FMN + H+ + H2O + Sulfite  (cytosol)
   Genes: I6G45_RS07255 [WP_002438762_1]
2. Sulfite reductase  NADPH2, EC 1.8.1.2
   4 H+ + 3 NADPH + Sulfite -> 3 H2O + Hydrogen sulfide + 3 NADP+  (cytosol)
   Genes: mioC [WP_002435558_1]

Iron uptake and metabolism
1. Flavodoxin reductase (NADPH)
   2 Flavodoxin semi oxidized + NADPH -> 2 Flavodoxin reduced + H+ + NADP+  (cytosol)
   Genes: (fldB [WP_002434473_1] and fpr [WP_002436764_1]) or (fpr [WP_002436764_1] and WP_072042682.1)

Membrane bioenergetics
1. FMN reductase  NADPH dependent
   FMN + H+ + NADPH -> NADP+ + Flavin mononucleotide reduced  (cytosol)
   Genes: nfsA [WP_002463143_1]

Photosynthesis
1. Ferredoxin---NADP+ reductase, EC 1.18.1.2
   H+ + NADP+ + 2 Reduced ferredoxin <-> NADPH + 2 Oxidized ferredoxin  (cytosol)

Glycolysis
1. GADktpp, EC 1.1.99.3
   FAD [cytosol] + D-Gluconate [periplasm] <-> FADH2 [cytosol] + 2-Dehydro-D-gluconate [periplasm]

Glyoxylate and dicarboxylate metabolism
1. Glyoxylate oxidase
   Glyoxylate + H2O + NAD+ -> 2 H+ + NADH + Oxalate  (cytosol)
   Genes: I6G45_RS04160 [WP_002438132_1]
2. Glyoxylate dehydrogenase, EC 1.2.3.5
   Glyoxylate + H2O + O2 -> H+ + Hydrogen peroxide + Oxalate  (cytosol)
   Genes: fni [WP_085949486_1]

Glutathione metabolism
1. Glutathione peridoxase, EC 1.11.1.9
   2 Reduced glutathione + Hydrogen peroxide -> Oxidized glutathione + 2 H2O  (cytosol)
   Genes: I6G45_RS10510 [WP_002433686_1] or I6G45_RS07440 [WP_002437192_1]

Tyrosine metabolism
1. 2-hydroxyhepta-2,4-diene-1,7-dioate isomerase
   2-Hydroxyhepta-2-4-dienedioate <-> 2-Oxohept-3-ene-1,7-dioate  (cytosol)
   Genes: gatZ [WP_002436221_1] or I6G45_RS11655 [WP_002462827_1]
2. 2-oxo-hept-3-ene-1,7-dioate hydratase, EC 4.2.1.-
   H2O + 2-Oxohept-3-ene-1,7-dioate -> 2,4-Dihydroxyhept-2-enedioate  (cytosol)
   Genes: I6G45_RS21240 [WP_002436755_1]

Energy Metabolism
1. Hydrogenase (menaquinone8: 2 protons)
   2 H+ [cytosol] + H2 [cytosol] + Menaquinone 8 [cytosol] -> Menaquinol 8 [cytosol] + 2 H+ [extracellular space]
   Genes: hybO [WP_002435487_1] and hybC [WP_002435491_1]

Central Metabolism
1. Inositol 2-dehydrogenase, EC 1.1.1.18
   Myo-Inositol + NAD+ -> H+ + NADH + 2-Inosose  (cytosol)
   Genes: ycjS [WP_002435620_1] or I6G45_RS08815 [WP_002438433_1]

Polyprenyl Metabolism
1. 2C-methyl-D-erythritol 2,4 cyclodiphosphate dehydratase
   2-C-methyl-D-erythritol 2,4-cyclodiphosphate + H+ -> 1-hydroxy-2-methyl-2-(E)-butenyl 4-diphosphate + H2O  (cytosol)
   Genes: ispG [WP_002463672_1]

Inositol phosphate metabolism
1. Myo Inositol 1 phosphate synthase, EC 5.5.1.4
   D-Glucose 6-phosphate -> 1D-myo-Inositol 1-phosphate  (cytosol)

1 2 Propanediol Catabolism
1. Methylmalonate-semialdehyde dehydrogenase (propanol), EC 1.2.1.87
   CoA + NAD+ + Propanal <-> H+ + NADH + Propanoyl-CoA  (cytosol)
   Genes: I6G45_RS17235 [WP_002438300_1]

Oxidoreduction of electron transfer metabolites
1. NADH dehydrogenase (ubiquinone-8 & 3.5 protons), EC 1.6.5.3
   4.5 H+ [cytosol] + NADH [cytosol] + Ubiquinone-8 [cytosol] -> NAD+ [cytosol] + Ubiquinol-8 [cytosol] + 3.5 H+ [extracellular space]
   Genes: nuoN [WP_002463442_1] and nuoM [WP_002463443_1] and nuoL [WP_002463444_1] and nuoK [WP_002463445_1] and nuoJ [WP_002463446_1] and nuoI [WP_002463447_1] and nuoH [WP_002463448_1] and nuoF [WP_002463450_1] and nuoE [WP_002463451_1] and nuoC [WP_002463452_1] and nuoB [WP_002463453_1] and nuoA [WP_002463454_1] and WP_085949459.1
2. Succinyl-coA reductase (NADPH), EC 1.2.1.76
   H+ + NADPH + Succinyl-CoA <-> CoA + NADP+ + Succinic semialdehyde  (cytosol)
   Genes: I6G45_RS18110 [WP_002437477_1]

Respiratory chain
1. NADPHQR
   H+ + NADPH + Menaquinone 6 -> NADP+ + Menaquinol 6  (cytosol)
   Genes: I6G45_RS16380 [WP_002436928_1]

Other
1. Ammomnium proton dissociation
   H+ + Ammonia <-> Ammonium  (cytosol)
   Genes: none (spontaneous)

Biomass and maintenance functions
1. Nucleoside-triphosphatase (ATP), EC 3.6.4.9
   ATP + H2O -> ADP + H+ + Phosphate  (cytosol)
   Genes: hscA [WP_002463688_1] or ftsH [WP_040459606_1] or WP_072042707.1
2. ATP maintenance requirement, EC 3.6.1.15, 3.6.1.3, 3.6.1.5
   ATP + H2O -> ADP + H+ + Phosphate  (cytosol)
   Genes: none (spontaneous)

Nitrite metabolism
1. NTRARz
   Nitrate + Reduced thioredoxin -> H2O + Nitrite + Oxidized thioredoxin  (cytosol)
   Genes: I6G45_RS15285 [WP_002437048_1]

ORN transport
1. Ornithine transport via ABC system, EC 3.6.3.21
   ATP [cytosol] + H2O [cytosol] + Ornithine [extracellular space] -> ADP [cytosol] + H+ [cytosol] + Ornithine [cytosol] + Phosphate [cytosol]
   Genes: hisP [WP_002463479_1] and hisM [WP_002463481_1] and I6G45_RS13975 [WP_002463483_1] and argT [WP_002463487_1]

Amino Acid Metabolism
1. Ornithine transacetylase, EC 2.3.1.35
   N2-Acetyl-L-ornithine + L-Glutamate <-> N-Acetyl-L-glutamate + Ornithine  (cytosol)
   Genes: I6G45_RS09205 [WP_002435770_1]
2. Phosphoserine:homoserine phosphotransferase
   L-Homoserine + O-Phospho-L-serine -> O-Phospho-L-homoserine + L-Serine  (cytosol)
   Genes: yrfG [WP_002436440_1]

Respiration
1. Polyphosphate kinase
   ATP + Diphosphate -> ADP + Inorganic triphosphate  (cytosol)
   Genes: ppk1 [WP_002463645_1]
2. Polyphosphate kinase
   ATP + Phosphate -> ADP + Diphosphate  (cytosol)
   Genes: ppk1 [WP_002463645_1]

Vitamin B6 metabolism
1. Pyridoxine oxidase, EC 1.4.3.5
   O2 + Pyridoxine -> Hydrogen peroxide + Pyridoxal  (cytosol)
   Genes: nnr [WP_002434116_1]

Raffinose Metabolism
1. Raffinose hydrolyzing enzyme, EC 3.2.1.26
   H2O + Raffinose -> D-Fructose + Melibiose  (cytosol)
   Genes: WP_002438232.1

Alternate Carbon source
1. Raffinose hydrolase, EC 3.2.1.26
   H2O + Raffinose -> D-Fructose + Melibiose  (periplasm)
   Genes: WP_002438232.1

Pentose and glucuronate interconversions
1. RBK Dr, EC 2.7.1.16, 2.7.1.47
   ATP + D-Ribulose -> ADP + H+ + D-Ribulose 5-phosphate  (cytosol)
   Genes: I6G45_RS17795 [WP_002437654_1]

Glycogen and sucrose metabolism
1. Sucrose phosphate synthase, EC 2.4.1.14
   D-Fructose 6-phosphate + UDPglucose -> H+ + Sucrose 6-phosphate + UDP  (cytosol)
   Genes: I6G45_RS06155 [WP_002434822_1]

Aromatic Compound degradation
1. Succinyl:benzoate CoA transferase
   4 H+ + Succinyl-CoA + Benzoate <-> Succinate + Benzoyl-CoA  (cytosol)
   Genes: I6G45_RS04155 [WP_002438133_1]
2. Succinyl:4-hydroxybenzoate CoA transferase
   4-Hydroxybenzoate + Succinyl-CoA <-> Succinate + 4 hydroxybenoyl CoA  (cytosol)
   Genes: I6G45_RS04155 [WP_002438133_1]

SUCC transport
1. Succinate transport via ABC system
   ATP [cytosol] + H2O [cytosol] + Succinate [extracellular space] -> ADP [cytosol] + H+ [cytosol] + Phosphate [cytosol] + Succinate [cytosol]
   Genes: I6G45_RS19150 [WP_002436566_1]

FUM transport
1. Succinate:fumarate antiporter
   Succinate [cytosol] + Fumarate [extracellular space] <-> Fumarate [cytosol] + Succinate [extracellular space]
   Genes: dcuC [WP_002436091_1] or I6G45_RS17740 [WP_002437633_1] or I6G45_RS12220 [WP_002462981_1]

Cofactor and Prosthetic Group Metabolism
1. Hydrogen peroxide reductase (thioredoxin), EC 1.11.1.16
   Hydrogen peroxide + Reduced thioredoxin -> 2 H2O + Oxidized thioredoxin  (cytosol)
   Genes: I6G45_RS10510 [WP_002433686_1] or (trxA [WP_002437994_1] and bcp [WP_002463633_1]) or (trxC [WP_002438131_1] and bcp [WP_002463633_1])

Thiamine metabolism
1. Thiaminase, EC 3.5.99.2
   H2O + Thiamin -> 4-Amino-5-hydroxymethyl-2-methylpyrimidine + 4-Methyl-5-(2-hydroxyethyl)-thiazole + H+  (cytosol)

Tryptophan metabolism
1. Tryptophan transaminase, EC 2.6.1.27
   2-Oxoglutarate + L-Tryptophan <-> L-Glutamate + Indolepyruvate  (cytosol)
   Genes: I6G45_RS09255 [WP_002435751_1] or pdxR [WP_002437087_1] or tyrB [WP_002438363_1] or gsiC [WP_002463172_1]